One subsystem of Path2Models BMID000000141192, a genome-scale metabolic model of Lactobacillus casei (strain Zhang): 24 reactions and 12 genes.
The model assigns no subsystems; reactions are grouped by the KEGG pathway of their KEGG reaction, so a group may be only a fragment of its pathway. Arrows are two-way because the pipeline did not curate directions.

reaction | equation | compartment | EC | gene rule | PMID
5,10-Methylenetetrahydrofolate:dUMP C-methyltransferase | (6R)-5,10-methylenetetrahydrofolate + dUMP <=> dTMP + dihydrofolate(2-) | intracellular | 2.1.1.45 | LCAZH_1374 | -
5,6,7,8-tetrahydrofolate:NAD+ oxidoreductase | H(+) + NADH(2-) + dihydrofolate(2-) <=> (6S)-5,6,7,8-tetrahydrofolate + NAD(+) | intracellular | 1.5.1.3 | LCAZH_1375 | -
dihydrofolate:NAD+ oxidoreductase | H(+) + NADH(2-) + folate <=> dihydrofolate(2-) + NAD(+) | intracellular | 1.5.1.3 | LCAZH_1375 | -
5,6,7,8-tetrahydrofolate:NADP+ oxidoreductase | H(+) + dihydrofolate(2-) + NADPH <=> NADP(+) + (6S)-5,6,7,8-tetrahydrofolate | intracellular | 1.5.1.3 | LCAZH_1375 | -
dihydrofolate:NADP+ oxidoreductase | H(+) + NADPH + folate <=> dihydrofolate(2-) + NADP(+) | intracellular | 1.5.1.3 | LCAZH_1375 | -
5-methyltetrahydrofolate:NADP+ oxidoreductase | H(+) + (6R)-5,10-methylenetetrahydrofolate + NADPH <=> 5-methyltetrahydrofolate(2-) + NADP(+) | intracellular | 1.5.1.20, 1.7.99.5 | LCAZH_0537 | -
5-methyltetrahydrofolate:NAD+ oxidoreductase | H(+) + NADH(2-) + (6R)-5,10-methylenetetrahydrofolate <=> 5-methyltetrahydrofolate(2-) + NAD(+) | intracellular | 1.5.1.20 | LCAZH_0537 | -
5-Methyltetrahydrofolate:L-homocysteine S-methyltransferase | L-methionine zwitterion + (6S)-5,6,7,8-tetrahydrofolate <=> homocysteine zwitterion + 5-methyltetrahydrofolate(2-) | intracellular | 2.1.1.13, 2.1.1.14 | LCAZH_0538 | -
5-methyltetrahydrofolate:ferredoxin oxidoreductase | 2 H(+) + 2 reduced ferredoxin + (6R)-5,10-methylenetetrahydrofolate <=> 2 oxidized ferredoxin + 5-methyltetrahydrofolate(2-) | intracellular | 1.5.7.1 | LCAZH_0537 | -
5,6,7,8-tetrahydrofolate:NAD+ oxidoreductase | 2 H(+) + 2 NADH(2-) + folate <=> (6S)-5,6,7,8-tetrahydrofolate + 2 NAD(+) | intracellular | 1.5.1.3 | LCAZH_1375 | -
5,10-methylenetetrahydrofolate:NAD+ oxidoreductase | (6R)-5,10-methylenetetrahydrofolate + NAD(+) <=> NADH(2-) + (6R)-5,10-methenyltetrahydrofolate | intracellular | 1.5.1.15, 1.5.1.5 | LCAZH_1629 | -
R04326 | H2O + N(1)-(5-phospho-D-ribosyl)glycinamide(1-) + (6R)-5,10-methenyltetrahydrofolate <=> 2 H(+) + N(2)-formyl-N(1)-(5-phospho-D-ribosyl)glycinamide(2-) + (6S)-5,6,7,8-tetrahydrofolate | intracellular | 2.1.2.2 | LCAZH_1739 | -
10-Formyltetrahydrofolate:5'-phosphoribosylglycinamide formyltransferase | H(+) + N(2)-formyl-N(1)-(5-phospho-D-ribosyl)glycinamide(2-) + (6S)-5,6,7,8-tetrahydrofolate <=> 10-formyltetrahydrofolate(2-) + N(1)-(5-phospho-D-ribosyl)glycinamide(1-) | intracellular | 2.1.2.2 | LCAZH_1739 or LCAZH_1449 or LCAZH_1738 | -
10-Formyltetrahydrofolate:5'-phosphoribosyl-5-amino-4-imidazolecarboxamide formyltransferase | 10-formyltetrahydrofolate(2-) + 5-amino-1-(5-phospho-D-ribosyl)imidazole-4-carboxamide(2-) <=> 5-formamido-1-(5-phospho-D-ribosyl)imidazole-4-carboxamide(2-) + (6S)-5,6,7,8-tetrahydrofolate | intracellular | 2.1.2.3 | LCAZH_1738 or LCAZH_1449 or LCAZH_1739 | -
5,10-Methylenetetrahydrofolate:glycine hydroxymethyltransferase | (6R)-5,10-methylenetetrahydrofolate + H2O + glycine <=> L-serine + (6S)-5,6,7,8-tetrahydrofolate | intracellular | 2.1.2.1 | LCAZH_1146 | -
10-Formyltetrahydrofolate:L-methionyl-tRNA N-formyltransferase | (6S)-5,6,7,8-tetrahydrofolate + N-formylmethionyl-tRNA(fMet) <=> 10-formyltetrahydrofolate(2-) + Met-tRNA(Met) | intracellular | 2.1.2.9 | LCAZH_1615 | -
5,10-Methenyltetrahydrofolate 5-hydrolase (decyclizing) | H2O + (6R)-5,10-methenyltetrahydrofolate <=> H(+) + 10-formyltetrahydrofolate(2-) | intracellular | 3.5.4.9, 6.3.4.3 | LCAZH_1629 | -
Formate:tetrahydrofolate ligase (ADP-forming) | ATP + formate + (6S)-5,6,7,8-tetrahydrofolate <=> 10-formyltetrahydrofolate(2-) + ADP + phosphate | intracellular | 3.5.4.9, 6.3.4.3 | LCAZH_1449 or LCAZH_1738 or LCAZH_1739 | -
5,6,7,8-tetrahydrofolate:NADP+ oxidoreductase | 2 H(+) + 2 NADPH + folate <=> 2 NADP(+) + (6S)-5,6,7,8-tetrahydrofolate | intracellular | 1.5.1.3 | LCAZH_1375 | -
5,10-methylenetetrahydrofolate:NADP+ oxidoreductase | (6R)-5,10-methylenetetrahydrofolate + NADP(+) <=> (6R)-5,10-methenyltetrahydrofolate + NADPH | intracellular | 1.5.1.5 | LCAZH_1629 | -
5-Formyltetrahydrofolate cyclo-ligase (ADP-forming) | H(+) + ATP + 5-Formyltetrahydrofolate <=> H(+) + (6R)-5,10-methenyltetrahydrofolate + ADP + phosphate | intracellular | 6.3.3.2 | LCAZH_0677 | -
5-Formiminotetrahydrofolate:L-glutamate N-formiminotransferase | L-glutamate + 5-formimidoyltetrahydrofolate(2-) <=> N-formimidoyl-L-glutamate(1-) + (6S)-5,6,7,8-tetrahydrofolate | intracellular | 2.1.2.5, 4.3.1.4 | LCAZH_1538 | -
5,10-Methylenetetrahydrofolate:D-alanine 2-hydroxymethyltransferase | D-alanine zwitterion + (6R)-5,10-methylenetetrahydrofolate + H2O <=> 2-methylserine zwitterion + (6S)-5,6,7,8-tetrahydrofolate | intracellular | 2.1.2.7 | LCAZH_1146 | -
S-aminomethyldihydrolipoylprotein:(6S)-tetrahydrofolate aminomethyltransferase (ammonia-forming) | NH4(+) + dihydrolipoylprotein + (6R)-5,10-methylenetetrahydrofolate <=> (6S)-5,6,7,8-tetrahydrofolate + S(8)-aminomethyldihydrolipoylprotein | intracellular | 2.1.2.10 | LCAZH_1146 | -

Genes: LCAZH_1739, LCAZH_1449, LCAZH_1738, LCAZH_1374, LCAZH_1146, LCAZH_1375, LCAZH_0537, LCAZH_1629, LCAZH_0677, LCAZH_1615, LCAZH_1538, LCAZH_0538

Subsystem: One carbon pool by folate